A KEGG organism pathway
Organism: Lactobacillus sp. IBH004 (Prokaryotes > Bacteria > Bacilli > Lactobacillus)
Genes are placed on KEGG's reference pathway by orthology. The organism may not use every step.
Only part of this genome's gene assignments is listed here.

## Genes
* secA (LDX54_07795): preprotein translocase subunit SecA [K03070; EC 7.4.2.8]
* secE (LDX54_04575): preprotein translocase subunit SecE [K03073]
* secG (LDX54_08605): preprotein translocase subunit SecG [K03075]
* secY (LDX54_04265): preprotein translocase subunit SecY [K03076]
* ffh (LDX54_05640): signal recognition particle subunit SRP54 [K03106; EC 3.6.5.4]
* ftsY (LDX54_05620): fused signal recognition particle receptor [K03110]
* yajC (LDX54_04785): preprotein translocase subunit YajC [K03210]

This pathway is Bacterial secretion system - Lactobacillus sp. IBH004.
KEGG pathway lach03070
Class: Environmental Information Processing > Membrane transport
